blankName (saracardoso/Metabolic_Models): Cholesterol biosynthesis 3 (Kandustch-Russell pathway)
Organism: Homo sapiens
16 reactions and 9 genes.

reaction | equation | compartment | EC | gene rule | PMID
MAR01535 | H+ + lanosterol + NADPH -> 24,25-dihydrolanosterol + NADP+ | cytosol | 1.3.1.72 | DHCR24 | -
MAR01536 | 24,25-dihydrolanosterol + H+ + NADPH + O2 -> 4,4-dimethyl-14alpha-hydroxymethyl-5alpha-cholesta-8-en-3beta-ol + H2O + NADP+ | cytosol | 1.14.13.70 | CYP51A1 | -
MAR01538 | 4,4-dimethyl-14alpha-hydroxymethyl-5alpha-cholesta-8-en-3beta-ol + H+ + NADPH + O2 -> 4,4-dimethyl-14alpha-formyl-5alpha-cholesta-8-en-3beta-ol + 2 H2O + NADP+ | cytosol | 1.14.13.70 | CYP51A1 | -
MAR01539 | 4,4-dimethyl-14alpha-formyl-5alpha-cholesta-8-en-3beta-ol + NADPH + O2 -> 4,4-dimethyl-5alpha-cholesta-8,14-dien-3-beta-ol + formate + H2O + NADP+ | cytosol | 1.14.13.70 | CYP51A1 | -
MAR01540 | 4,4-dimethyl-5alpha-cholesta-8,14-dien-3-beta-ol + H+ + NADPH -> 4,4-dimethyl-5alpha-cholesta-8-en-3-beta-ol + NADP+ | cytosol | 1.3.1.70 | LBR or TM7SF2 | 11111101
MAR01543 | 4,4-dimethyl-5alpha-cholesta-8-en-3-beta-ol + H+ + NADPH + O2 -> 4alpha-hydroxymethyl-4beta-methyl-5alpha-cholesta-8-en-3beta-ol + H2O + NADP+ | cytosol | 1.14.13.72 | MSMO1 or FAXDC2 | -
MAR01544 | 4alpha-hydroxymethyl-4beta-methyl-5alpha-cholesta-8-en-3beta-ol + H+ + NADPH + O2 -> 4alpha-formyl-4beta-methyl-5alpha-cholesta-8-en-3beta-ol + 2 H2O + NADP+ | cytosol | 1.14.13.72 | MSMO1 or FAXDC2 | -
MAR01545 | 4alpha-formyl-4beta-methyl-5alpha-cholesta-8-en-3beta-ol + H+ + NADPH + O2 -> 4alpha-carboxy-4beta-methyl-5alpha-cholesta-8-en-3beta-ol + H2O + NADP+ | cytosol | 1.14.13.72 | MSMO1 or FAXDC2 | -
MAR01546 | 4alpha-carboxy-4beta-methyl-5alpha-cholesta-8-en-3beta-ol + NADP+ -> 4alpha-methyl-5alpha-cholesta-8-en-3-one + CO2 + H+ + NADPH | cytosol | 1.1.1.170 | NSDHL | -
MAR01547 | 4alpha-methyl-5alpha-cholesta-8-en-3-one + H+ + NADPH -> 4alpha-methyl-cholesta-8-enol + NADP+ | cytosol | 1.1.1.270 | HSD17B7 | -
MAR01548 | 4alpha-methyl-cholesta-8-enol + H+ + NADPH + O2 -> 4alpha-hydroxymethyl-5alpha-cholesta-8-en-3beta-ol + H2O + NADP+ | cytosol | 1.14.13.72 | MSMO1 or FAXDC2 | -
MAR01549 | 4alpha-hydroxymethyl-5alpha-cholesta-8-en-3beta-ol + H+ + NADPH + O2 -> 4alpha-formyl-5alpha-cholesta-8-en-3beta-ol + 2 H2O + NADP+ | cytosol | 1.14.13.72 | MSMO1 or FAXDC2 | -
MAR01550 | 4alpha-formyl-5alpha-cholesta-8-en-3beta-ol + H+ + NADPH + O2 -> 4alpha-carboxy-5alpha-cholesta-8-en-3beta-ol + H2O + NADP+ | cytosol | 1.14.13.72 | MSMO1 or FAXDC2 | -
MAR01551 | 4alpha-carboxy-5alpha-cholesta-8-en-3beta-ol + NADP+ -> 5alpha-cholesta-8-en-3-one + CO2 + H+ + NADPH | cytosol | 1.1.1.170 | NSDHL | -
MAR01552 | 5alpha-cholesta-8-en-3-one + H+ + NADPH -> cholestenol + NADP+ | cytosol | 1.1.1.270 | HSD17B7 | -
MAR01553 | cholestenol -> lathosterol | cytosol | 5.3.3.5 | EBP | 11111101, 12133002, 4475632, 5810070

Genes: DHCR24, CYP51A1, LBR, TM7SF2, MSMO1, FAXDC2, NSDHL, HSD17B7, EBP